# Cardiolipin Biosynthesis CL(i-14:0/16:0/19:0/i-19:0) (SMP0235720)

Organism: Homo sapiens
Category: Metabolite Pathway / Metabolic

## Summary
Cardiolipin (CL) is an important component of the inner mitochondrial membrane where it constitutes about 20% of the total lipid composition. It is essential for the optimal function of numerous enzymes that are involved in mitochondrial energy metabolism (Wikipedia). Cardiolipin biosynthesis occurs mainly in the mitochondria, but there also exists an alternative synthesis route for CDP-diacylglycerol that takes place in the endoplasmic reticulum. This second route may supplement this pathway. All membrane-localized enzymes are coloured dark green in the image. First, dihydroxyacetone phosphate (or glycerone phosphate) from glycolysis is used by the cytosolic enzyme glycerol-3-phosphate dehydrogenase [NAD(+)] to synthesize sn-glycerol 3-phosphate. Second, the mitochondrial outer membrane enzyme glycerol-3-phosphate acyltransferase esterifies an acyl-group to the sn-1 position of sn-glycerol 3-phosphate to form 1-acyl-sn-glycerol 3-phosphate (lysophosphatidic acid or LPA). Third, the enzyme 1-acyl-sn-glycerol-3-phosphate acyltransferase converts LPA into phosphatidic acid (PA or 1,2-diacyl-sn-glycerol 3-phosphate) by esterifying an acyl-group to the sn-2 position of the glycerol backbone. PA is then transferred to the inner mitochondrial membrane to continue cardiolipin synthesis. Fourth, magnesium-dependent phosphatidate cytidylyltransferase catalyzes the conversion of PA into CDP-diacylglycerol. Fifth, CDP-diacylglycerol--glycerol-3-phosphate 3-phosphatidyltransferase synthesizes phosphatidylglycerophosphate (PGP). Sixth, phosphatidylglycerophosphatase and protein-tyrosine phosphatase dephosphorylates PGP to form phosphatidylglycerol (PG). Last, cardiolipin synthase catalyzes the synthesis of cardiolipin by transferring a phosphatidyl group from a second CDP-diacylglycerol to PG. It requires a divalent metal cation cofactor.

## Proteins
Glycerol-3-phosphate dehydrogenase [NAD(+)], cytoplasmic (GPD1, P21695); 1-Acyl-sn-glycerol-3-phosphate acyltransferase epsilon (AGPAT5, Q9NUQ2); Phosphatidate cytidylyltransferase 2 (CDS2, O95674); CDP-diacylglycerol--glycerol-3-phosphate 3-phosphatidyltransferase, mitochondrial (PGS1, Q32NB8); Phosphatidylglycerophosphatase and protein-tyrosine phosphatase 1 (PTPMT1, Q8WUK0); Cardiolipin synthase (CRLS1, Q9UJA2); Glycerol-3-phosphate acyltransferase

## Genes in the diagram
GPAM

## Metabolites
Coenzyme A; Cytidine monophosphate; Cytidine triphosphate; Dihydroxyacetone phosphate; Glycerol 3-phosphate; Hydrogen Ion; Isotetradecanoyl-CoA; LysoPA(i-14:0/0:0); NAD; NADH; PG(16:0/16:0); Phosphate; Pyrophosphate; Water

## Reactions among these elements
1. Dihydroxyacetone phosphate + NADH => Glycerol 3-phosphate + NAD; enzyme: Glycerol-3-phosphate dehydrogenase [NAD(+)], cytoplasmic (GPD1)
2. Isotetradecanoyl-CoA + Glycerol 3-phosphate => Coenzyme A + LysoPA(i-14:0/0:0); enzyme: Glycerol-3-phosphate acyltransferase (GPAM)

## References
PMID 16678169, PMID 21173190, PMID 22409430, PMID 16460752, PMID 24549054, PMID 7772607, PMID 14702039, PMID 17974005